One subsystem of Burkholderia xenovorans LB400 SEED model (ModelSEED/ProjectNotebooks), a genome-scale metabolic model of Paraburkholderia xenovorans LB400: 9 reactions and 8 genes.

1. 1-Deoxy-D-xylulose-5-phosphate pyruvate-lyase (carboxylating), EC 2.2.1.7
   Pyruvate + H+ + Glyceraldehyde3-phosphate → CO2 + 1-deoxy-D-xylulose5-phosphate  (cytosol)
   Genes: peg.376

2. 1-Deoxy-D-xylulose-5-phosphate isomeroreductase, EC 1.1.1.267
   NADP + 2-C-methyl-D-erythritol4-phosphate ⇌ NADPH + H+ + 1-deoxy-D-xylulose5-phosphate  (cytosol)
   Genes: peg.5464

3. isopentenyl-diphosphate:NAD(P)+ oxidoreductase, EC 1.17.1.2
   NADPH + H+ + 1-Hydroxy-2-methyl-2-butenyl 4-diphosphate → H2O + NADP + Isopentenyldiphosphate  (cytosol)
   Genes: (peg.4011) or (peg.5042)

4. di-trans,poly-cis-Decaprenyl-diphosphate:isopentenyl-diphosphate, EC 2.5.1.31
   7 Isopentenyldiphosphate + trans,trans,cis-Geranylgeranyl diphosphate → 7 PPi + Bactoprenyl diphosphate  (cytosol)
   Genes: peg.5466

5. Farnesyl diphosphate:Isopentenyl diphosphate farnesyl transferase, EC 2.5.1.-
   Isopentenyldiphosphate + Farnesyldiphosphate → PPi + trans,trans,cis-Geranylgeranyl diphosphate  (cytosol)
   Genes: peg.5466

6. dimethyallyl diphosphate:NADP+ oxidoreductase, EC 1.17.1.2
   NADPH + H+ + 1-Hydroxy-2-methyl-2-butenyl 4-diphosphate → H2O + NADP + DMAPP  (cytosol)
   Genes: (peg.4011) or (peg.5042)

7. CTP: 2-C-Methyl-D-erythritol 4-phosphate cytidylyltransferase, EC 2.7.7.60
   CTP + 2-C-methyl-D-erythritol4-phosphate ⇌ PPi + 4--cytidine5-diphospho-2-C-methyl-D-erythritol  (cytosol)
   Genes: peg.2386

8. ATP: 4-(Cytidine 5'-diphospho)-2-C-methyl-D-erythritol, EC 2.7.1.148
   ATP + 4--cytidine5-diphospho-2-C-methyl-D-erythritol ⇌ ADP + 2-phospho-4--cytidine5-diphospho-2-C-methyl-D-erythritol  (cytosol)
   Genes: peg.7278

9. 2-Phospho-4-(cytidine 5'-diphospho)-2-C-methyl-D-erythritol, EC 4.6.1.12
   2-phospho-4--cytidine5-diphospho-2-C-methyl-D-erythritol ⇌ CMP + 2-C-methyl-D-erythritol2-4-cyclodiphosphate  (cytosol)
   Genes: peg.2387

Genes: peg.2387, peg.376, peg.7278, peg.5466, peg.4011, peg.5042, peg.5464, peg.2386

Subsystem: Mevalonate Branch of Isoprenoid Biosynthesis